Path2Models BMID000000141134: Pantothenate and CoA biosynthesis
Organism: Clostridium cellulovorans (strain ATCC 35296 / DSM 3052 / OCM 3 / 743B)
20 reactions and 34 genes.
The model assigns no subsystems; reactions are grouped by the KEGG pathway of their KEGG reaction, so a group may be only a fragment of its pathway. Arrows are two-way because the pipeline did not curate directions.

reaction | equation | compartment | EC | gene rule | PMID
MNXR392_i: pyruvate:pyruvate acetaldehydetransferase (decarboxylating) | H(+) + 2 pyruvate <-> CO(2) + 2-acetyllactate | intracellular | 2.2.1.6, 4.1.3.18 | Clocel_1320 or Clocel_1324 or Clocel_4174 or MetaCyc_GIXD_1358_MONOMER or MetaCyc_GIXD_1362_MONOMER or MetaCyc_GIXD_4279_MONOMER or MetaCyc_GIXD_4280_MONOMER | -
MNXR3145_i: 2,3-Dihydroxy-3-methylbutanoate:NADP+ oxidoreductase (isomerizing) | H(+) + 2-acetyllactate + NADPH <-> NADP(+) + 2,3-dihydroxy-3-methylbutanoate | intracellular | 1.1.1.86 | Clocel_1325 or MetaCyc_GIXD_1363_MONOMER | -
MNXR1535_i: 2,3-Dihydroxy-3-methylbutanoate hydro-lyase | 2,3-dihydroxy-3-methylbutanoate <-> H2O + 3-methyl-2-oxobutanoate | intracellular | 4.2.1.9 | Clocel_0493 or Clocel_1323 or MetaCyc_GIXD_530_MONOMER or MetaCyc_GIXD_1361_MONOMER | -
MNXR32586_i: L-Valine:2-oxoglutarate aminotransferase | 3-methyl-2-oxobutanoate + L-glutamate <-> L-valine zwitterion + 2-oxoglutarate | intracellular | 2.6.1.42, 2.6.1.6 | Clocel_1326 or Clocel_1687 or MetaCyc_GIXD_1364_MONOMER | -
MNXR3626_i: 5,10-Methylenetetrahydrofolate:3-methyl-2-oxobutanoate hydroxymethyltransferase | (6R)-5,10-methylenetetrahydrofolate + H2O + 3-methyl-2-oxobutanoate <-> (6S)-5,6,7,8-tetrahydrofolate + 2-dehydropantoate | intracellular | 2.1.2.11 | Clocel_3770 or MetaCyc_GIXD_3858_MONOMER | -
MNXR1788_i: (R)-Pantoate:NADP+ 2-oxidoreductase | H(+) + NADPH + 2-dehydropantoate <-> NADP(+) + (R)-pantoate | intracellular | 1.1.1.169 | Clocel_4048 or MetaCyc_GIXD_4154_MONOMER | -
MNXR4088_i: (R)-Pantoate:beta-alanine ligase (AMP-forming) | H(+) + diphosphate(3-) + AMP + (R)-pantothenate <-> beta-alanine zwitterion + ATP + (R)-pantoate | intracellular | 6.3.2.1 | Clocel_3769 or MetaCyc_GIXD_3857_MONOMER | -
MNXR855_i: L-aspartate 1-carboxy-lyase (beta-alanine-forming) | H(+) + L-aspartate(1-) <-> CO(2) + beta-alanine zwitterion | intracellular | 4.1.1.11, 4.1.1.15 | Clocel_3768 or MetaCyc_GIXD_3856_MONOMER | -
MNXR6078_i: Pantothenate amidohydrolase | H2O + (R)-pantothenate <-> beta-alanine zwitterion + (R)-pantoate | intracellular | 3.5.1.22 | Clocel_3769 | -
MNXR4382_i: N-[(R)-4'-Phosphopantothenoyl]-L-cysteine carboxy-lyase | H(+) + N-[(R)-4-phosphonatopantothenoyl]-L-cysteinate <-> CO(2) + D-pantetheine 4'-phosphate | intracellular | 4.1.1.36 | Clocel_1871 or MetaCyc_GIXD_1931_MONOMER | -
MNXR5843_i: ATP:pantothenate 4'-phosphotransferase | H(+) + D-pantetheine 4'-phosphate + ADP <-> pantetheine + ATP | intracellular | 2.7.1.33, 2.7.1.34 | Clocel_3783 | -
MNXR4514_i: ATP:pantetheine-4'-phosphate adenylyltransferase | H(+) + ATP + D-pantetheine 4'-phosphate <-> diphosphate(3-) + 3'-dephospho-CoA(2-) | intracellular | 2.7.7.3 | Clocel_1887 or MetaCyc_GIXD_1947_MONOMER | -
MNXR1772_i: ATP:dephospho-CoA 3'-phosphotransferase | H(+) + CoA + ADP <-> ATP + 3'-dephospho-CoA(2-) | intracellular | 2.7.1.24 | Clocel_2729 or MetaCyc_GIXD_2801_MONOMER | -
MNXR1773_i: Dephospho-CoA nucleotidohydrolase | H2O + 3'-dephospho-CoA(2-) <-> 2 H(+) + AMP + D-pantetheine 4'-phosphate | intracellular | 3.6.1.9 | Clocel_1887 | -
MNXR35616_i: [Acyl-carrier-protein] 4'-pantetheine-phosphohydrolase | H2O + holo-[acyl-carrier protein] <-> apo-[acyl-carrier protein] + D-pantetheine 4'-phosphate | intracellular | 3.1.4.14 | - | -
MNXR35618_i: CoA:apo-[acyl-carrier-protein] pantetheinephosphotransferase | CoA + apo-[acyl-carrier protein] <-> adenosine 3',5'-bisphosphate + holo-[acyl-carrier protein] | intracellular | 2.7.8.-, 2.7.8.7 | Clocel_2172 or MetaCyc_GIXD_2237_MONOMER | -
MNXR4401_i: (R)-4'-Phosphopantothenate:L-cysteine ligase | H(+) + diphosphate(3-) + AMP + N-[(R)-4-phosphonatopantothenoyl]-L-cysteinate <-> ATP + (R)-4'-phosphopantothenate + L-cysteine zwitterion | intracellular | 6.3.2.5 | Clocel_1871 | -
MNXR4400_i: (R)-4'-Phosphopantothenate:L-cysteine ligase | (R)-4'-phosphopantothenate + L-cysteine zwitterion + CTP(3-) <-> H(+) + diphosphate(3-) + CMP + N-[(R)-4-phosphonatopantothenoyl]-L-cysteinate | intracellular | 6.3.2.5 | Clocel_1871 or MetaCyc_GIXD_1931_MONOMER | -
MNXR15661_i: ATP:pantothenate 4'-phosphotransferase | H(+) + N-[(R)-4-phosphonatopantothenoyl]-L-cysteinate + ADP <-> ATP + N-[(R)-pantothenoyl]-L-cysteinate | intracellular | 2.7.1.33 | Clocel_3783 | -
MNXR4362_i: ATP:pantothenate 4'-phosphotransferase | H(+) + (R)-4'-phosphopantothenate + ADP <-> ATP + (R)-pantothenate | intracellular | 2.7.1.33 | Clocel_3783 or MetaCyc_GIXD_3882_MONOMER | -